model_spneumoniaeR6 (BioSystemsUM/BioISO), a genome-scale metabolic model of an organism or community that the file does not name: subsystems with one or two reactions

- Pyridoxal + ATP => ADP + Pyridoxal phosphate in the cytoplasmic. ATP+Pyridoxal=>ADP+Pyridoxalphosphate (EC 2.7.1.35), encoded by pdxK.
- D-Ribulose 5-phosphate + D-Glyceraldehyde 3-phosphate + L-Glutamine => 3 H2O + Orthophosphate + Pyridoxal phosphate + L-Glutamate in the cytoplasmic. D-Glyceraldehyde3-phosphate+D-Ribulose5-phosphate+L-Glutamine=>Pyridoxalphosphate+L-Glutamate+Orthophosphate+3H2O, encoded by spr1321 and spr1322.
Subsystem: Vitamin B6 metabolism

- L-Glutamate 5-semialdehyde <=> H2O + (S)-1-Pyrroline-5-carboxylate in the cytoplasmic. L-Glutamate5-semialdehyde<=>(S)-1-Pyrroline-5-carboxylate+H2O, no gene assigned.
Subsystem: Non enzymatic

- S-Adenosylmethioninamine + Spermidine <=> H+ + 5'-Methylthioadenosine + Spermine in the cytoplasmic. S-Adenosylmethioninamine+Spermidine<=>5'-Methylthioadenosine+Spermine+H+ (EC 2.5.1.16, 2.5.1.22), encoded by speE or spr0407.
Subsystem: beta-Alanine metabolism